One subsystem of bin_019 (David-Lee86/min-com-choc), a genome-scale metabolic model of an organism or community that the file does not name: 3 reactions and 7 genes.

1. 5,6-Dihydrothymine:NADP+ oxidoreductase
   thymine + NADPH + H+ => 5,6-dihydrothymine + NADP+  (cytosol)

2. 5,6-Dihydrothymine amidohydrolase
   5,6-dihydrothymine + H2O => 3-(carbamoylamino)-2-methylpropanoate + H+  (cytosol)
   Genes: bin_019_contig25_69960_71279_-

3. 3-Ureidoisobutyrate amidohydrolase
   3-(carbamoylamino)-2-methylpropanoate + H2O + 2 H+ => (R)-3-amino-2-methylpropanoate + ammonium + CO2  (cytosol)
   Genes: (bin_019_contig26_134468_135727_-) or (bin_019_contig15_134640_135899_+) or (bin_019_contig20_301384_301536_-) or (bin_019_contig31_280137_281369_+) or (bin_019_contig20_301533_302585_-) or (bin_019_contig20_89395_90330_-)

Genes: bin_019_contig25_69960_71279_-, bin_019_contig26_134468_135727_-, bin_019_contig15_134640_135899_+, bin_019_contig20_301384_301536_-, bin_019_contig31_280137_281369_+, bin_019_contig20_301533_302585_-, bin_019_contig20_89395_90330_-

Subsystem: thymine degradation